Oxidative Phosphorylation in Vibrio natriegens
Subsystem of Vibrio-natriegens-CCUG16371-LB (27410/27410-2020-group-project-group-7_vibrio-natriegens), a genome-scale metabolic model of Vibrio natriegens. It holds 40 reactions and 62 genes.
The model file names no subsystems; reactions are grouped by the subsystem or pathway that their identifiers have in BiGG, VMH, KEGG or MetaCyc, so a group may be only a fragment of its pathway.

1. ATP synthase (four protons for one ATP) (periplasm) (ATPS4rpp), EC 3.6.3.14
   ADP [cytosol] + Phosphate [cytosol] + 4 H+ [periplasm] => ATP [cytosol] + 3 H+ [cytosol] + H2O [cytosol]
   Genes: WP_065303812.1 or (WP_002540812.1 and WP_014233412.1 and WP_014233414.1) or (WP_014233411.1 and WP_014233412.1 and WP_014233413.1 and WP_014233414.1 and WP_014233415.1 and WP_014233417.1) or (WP_014233411.1 and WP_014233412.1 and WP_014233413.1 and WP_014233414.1 and WP_014233415.1 and WP_014233416.1 and WP_014233417.1) or (WP_014233411.1 and WP_014233412.1 and WP_014233413.1 and WP_014233414.1 and WP_014233415.1 and WP_014233416.1 and WP_014233417.1 and WP_014233418.1)

2. Cytochrome c oxidase, synechocystis (2 protons) (CYO1bpp_syn)
   4 H+ [cytosol] + 0.5 O2 [periplasm] + 2 Ferrocytochrome c6 [periplasm] => 2 H+ [periplasm] + H2O [periplasm] + 2 Ferricytochrome c6 [periplasm]

3. Cytochrome oxidase bd (ubiquinol-8: 2 protons) (CYTBD)
   2 H+ [cytosol] + 0.5 O2 [cytosol] + Ubiquinol-8 [cytosol] => H2O [cytosol] + Ubiquinone-8 [cytosol] + 2 H+ [extracellular space]
   Genes: WP_014231356.1 and WP_020332892.1

4. Cytochrome oxidase bd (ubiquinol-8: 2 protons) (periplasm) (CYTBDpp)
   2 H+ [cytosol] + 0.5 O2 [cytosol] + Ubiquinol-8 [cytosol] => H2O [cytosol] + Ubiquinone-8 [cytosol] + 2 H+ [periplasm]
   Genes: WP_020332892.1 or (WP_014231356.1 and WP_020332892.1)

5. Cytochrome oxidase bo3 (ubiquinol-8: 2.5 protons) (CYTBO3)
   2.5 H+ [cytosol] + 0.5 O2 [cytosol] + Ubiquinol-8 [cytosol] => H2O [cytosol] + Ubiquinone-8 [cytosol] + 2.5 H+ [extracellular space]
   Genes: WP_014234374.1 and WP_014234375.1 and WP_014234376.1 and WP_024372973.1

6. Cytochrome oxidase bo3 (ubiquinol-8: 4 protons) (periplasm) (CYTBO3_4pp)
   4 H+ [cytosol] + 0.5 O2 [cytosol] + Ubiquinol-8 [cytosol] => H2O [cytosol] + Ubiquinone-8 [cytosol] + 4 H+ [periplasm]
   Genes: WP_014234374.1 or (WP_014234375.1 and WP_024372973.1) or (WP_014234374.1 and WP_014234376.1 and WP_024372973.1) or (WP_014234375.1 and WP_014234376.1 and WP_024372973.1) or (WP_014234374.1 and WP_014234375.1 and WP_014234376.1 and WP_024372973.1)

7. Formate dehydrogenase (quinone-8) (periplasm) (FDH4pp)
   2 H+ [cytosol] + Ubiquinone-8 [cytosol] + Formate [periplasm] => Ubiquinol-8 [cytosol] + CO2 [periplasm] + H+ [periplasm]
   Genes: WP_014231816.1

8. Glycerol-3-phosphate dehydrogenase (ubiquinone-8) (G3PD5)
   Glycerol 3-phosphate + Ubiquinone-8 => Dihydroxyacetone phosphate + Ubiquinol-8  (cytosol)
   Genes: WP_014232828.1

9. Glucose dehydrogenase (ubiquinone-8 as acceptor) (periplasm) (GLCDpp)
   Ubiquinone-8 [cytosol] + D-Glucose [periplasm] + H2O [periplasm] => Ubiquinol-8 [cytosol] + D-Gluconate [periplasm] + H+ [periplasm]
   Genes: WP_065303841.1

10. D-lactate dehydrogenase (LDH_D2)
   D-Lactate + Ubiquinone-8 => Pyruvate + Ubiquinol-8  (cytosol)
   Genes: WP_065303559.1

11. L-Lactate dehydrogenase (ubiquinone) (L_LACD2), EC 1.1.2.3
   L-Lactate + Ubiquinone-8 => Pyruvate + Ubiquinol-8  (cytosol)
   Genes: WP_014234939.1

12. NADH dehydrogenase (ubiquinone-8 ) (NADH5)
   H+ + NADH + Ubiquinone-8 => NAD+ + Ubiquinol-8  (cytosol)
   Genes: WP_014231278.1 or WP_167351930.1

13. NADPH Quinone Reductase (Ubiquinone-8) (NADPHQR2)
   H+ + NADPH + Ubiquinone-8 => NADP+ + Ubiquinol-8  (cytosol)
   Genes: WP_065302874.1

14. NAD transhydrogenase (NADTRHD), EC 1.6.1.3
   NAD+ + NADPH => NADH + NADP+  (cytosol)
   Genes: WP_014233300.1 or (WP_020334871.1 and WP_065303590.1)

15. Nitrite Reductase (NADH) (NTRIR2x), EC 1.7.1.4
   5 H+ + 3 NADH + Nitrite => 2 H2O + 3 NAD+ + Ammonium  (cytosol)
   Genes: WP_065303470.1 or WP_065303566.1 or WP_076633424.1 or (WP_014233998.1 and WP_065301135.1) or (WP_065301135.1 and WP_065303566.1)

16. Succinate dehyrdogenase (SUCD4)
   FADH2 + Ubiquinone-8 => FAD + Ubiquinol-8  (cytosol)
   Genes: WP_014231146.1 and WP_014231148.1 and WP_014231149.1

17. Tetrathionate Dehydrogenase ubiquinone 8  periplasm (TETDHpp3)
   Ubiquinol-8 [cytosol] + Tetrathionate [periplasm] => Ubiquinone-8 [cytosol] + 2 H+ [periplasm] + 2 Thiosulfate [periplasm]

18. NAD(P) transhydrogenase (THD2), EC 1.6.1.1
   NADH [cytosol] + NADP+ [cytosol] + 2 H+ [extracellular space] => 2 H+ [cytosol] + NAD+ [cytosol] + NADPH [cytosol]
   Genes: WP_020334871.1 and WP_065303590.1

19. NAD(P) transhydrogenase (periplasm) (THD2pp), EC 1.6.1.1
   NADH [cytosol] + NADP+ [cytosol] + 2 H+ [periplasm] => 2 H+ [cytosol] + NAD+ [cytosol] + NADPH [cytosol]
   Genes: WP_020334871.1 and WP_065303590.1

20. Thioredoxin reductase (NADPH) (TRDR), EC 1.8.1.9
   H+ + NADPH + Oxidized thioredoxin => NADP+ + Reduced thioredoxin  (cytosol)
   Genes: WP_065296479.1 or WP_065300601.1 or WP_065302233.1 or WP_065303571.1 or (WP_014233348.1 and WP_065302233.1) or (WP_065302233.1 and WP_065303571.1)

21. CYO1b
   0.5 O2 + 2 Ferrocytochrome c C42H53FeN8O6S2 => H2O + 2 Ferricytochrome c  (cytosol)
   Genes: (WP_014231839.1 and WP_014231841.1 and WP_020333287.1) or (WP_014231839.1 and WP_014231840.1 and WP_014231841.1 and WP_020333287.1) or (WP_020335300.1 and WP_020335301.1 and WP_065303854.1 and WP_081281072.1)

22. CYO1 KT (CYO1_KT)
   2 H+ [cytosol] + Ubiquinol-8 [cytosol] + 2 Ferricytochrome c [cytosol] => Ubiquinone-8 [cytosol] + 2 H+ [periplasm] + 2 Ferrocytochrome c C42H53FeN8O6S2 [cytosol]
   Genes: WP_014230783.1 and WP_014230785.1 and WP_065299115.1

23. Cytochrome oxidase bd (menaquinol-8: 2 protons) (periplasm) (CYTBD2pp)
   2 H+ [cytosol] + Menaquinol 8 [cytosol] + 0.5 O2 [cytosol] => H2O [cytosol] + Menaquinone 8 [cytosol] + 2 H+ [periplasm]
   Genes: WP_065301818.1 or (WP_014231356.1 and WP_020332892.1)

24. Formate Dehydrogenase (menaquinone-8) (periplasm) (FDH5pp)
   2 H+ [cytosol] + Menaquinone 8 [cytosol] + Formate [periplasm] => Menaquinol 8 [cytosol] + CO2 [periplasm] + H+ [periplasm]
   Genes: WP_014231816.1

25. Dimethyl sulfoxide reductase (Menaquinol 8) (DMSOR1e)
   Menaquinol 8 [cytosol] + Dimethyl sulfoxide [extracellular space] => Menaquinone 8 [cytosol] + Dimethyl sulfide [extracellular space] + H2O [extracellular space]
   Genes: WP_024372614.1 and WP_065303214.1

26. L-Lactate dehydrogenase (menaquinone) (L_LACD3), EC 1.1.2.3
   L-Lactate + Menaquinone 8 => Menaquinol 8 + Pyruvate  (cytosol)
   Genes: WP_014234939.1

27. Dimethyl sulfoxide reductase (Menaquinol 8) (periplasm) (DMSOR1pp)
   Menaquinol 8 [cytosol] + Dimethyl sulfoxide [periplasm] => Menaquinone 8 [cytosol] + Dimethyl sulfide [periplasm] + H2O [periplasm]
   Genes: WP_024372614.1 or WP_065303214.1 or (WP_024372614.1 and WP_065303214.1)

28. NADH dehydrogenase (menaquinone-8 & 0 protons) (NADH10)
   H+ + Menaquinone 8 + NADH => Menaquinol 8 + NAD+  (cytosol)
   Genes: WP_014231278.1 or WP_065302760.1 or WP_167351930.1

29. Trimethylamine N-oxide reductase (menaquinol 8) (TMAOR1e)
   Menaquinol 8 [cytosol] + H+ [extracellular space] + Trimethylamine N-oxide [extracellular space] => Menaquinone 8 [cytosol] + H2O [extracellular space] + Trimethylamine [extracellular space]
   Genes: (WP_020332960.1 and WP_065302199.1) or (WP_024372614.1 and WP_065303214.1)

30. NADH dehydrogenase (menaquinone-8 & 2 protons) (NADH7), EC 1.6.5.3
   3 H+ [cytosol] + Menaquinone 8 [cytosol] + NADH [cytosol] => Menaquinol 8 [cytosol] + NAD+ [cytosol] + 2 H+ [extracellular space]
   Genes: WP_167351930.1

31. Trimethylamine N-oxide reductase (menaquinol 8) (periplasm) (TMAOR1pp)
   Menaquinol 8 [cytosol] + H+ [periplasm] + Trimethylamine N-oxide [periplasm] => Menaquinone 8 [cytosol] + H2O [periplasm] + Trimethylamine [periplasm]
   Genes: WP_024372614.1 or WP_065303214.1 or (WP_020332960.1 and WP_065302199.1) or (WP_024372614.1 and WP_065303214.1)

32. NADPH Quinone Reductase (Menaquinone-8) (NADPHQR3)
   H+ + Menaquinone 8 + NADPH => Menaquinol 8 + NADP+  (cytosol)
   Genes: WP_065302760.1

33. Dimethyl sulfoxide reductase (Demethylmenaquinol 8) (DMSOR2e)
   2-Demethylmenaquinol 8 [cytosol] + Dimethyl sulfoxide [extracellular space] => 2-Demethylmenaquinone 8 [cytosol] + Dimethyl sulfide [extracellular space] + H2O [extracellular space]
   Genes: WP_024372614.1 and WP_065303214.1

34. NADH dehydrogenase (demethylmenaquinone-8 & 2.8 protons) (NADH8), EC 1.6.5.3
   2-Demethylmenaquinone 8 [cytosol] + 3.8 H+ [cytosol] + NADH [cytosol] => 2-Demethylmenaquinol 8 [cytosol] + NAD+ [cytosol] + 2.8 H+ [extracellular space]
   Genes: WP_167351930.1

35. Dimethyl sulfoxide reductase (Demethylmenaquinol 8) (periplasm) (DMSOR2pp)
   2-Demethylmenaquinol 8 [cytosol] + Dimethyl sulfoxide [periplasm] => 2-Demethylmenaquinone 8 [cytosol] + Dimethyl sulfide [periplasm] + H2O [periplasm]
   Genes: WP_024372614.1 or WP_065303214.1 or (WP_024372614.1 and WP_065303214.1)

36. NADH dehydrogenase (demethylmenaquinone-8 & 0 protons) (NADH9)
   2-Demethylmenaquinone 8 + H+ + NADH => 2-Demethylmenaquinol 8 + NAD+  (cytosol)
   Genes: WP_014231278.1 or WP_167351930.1

37. Trimethylamine N-oxide reductase (demethylmenaquinol 8) (TMAOR2e)
   2-Demethylmenaquinol 8 [cytosol] + H+ [extracellular space] + Trimethylamine N-oxide [extracellular space] => 2-Demethylmenaquinone 8 [cytosol] + H2O [extracellular space] + Trimethylamine [extracellular space]
   Genes: (WP_020332960.1 and WP_065302199.1) or (WP_024372614.1 and WP_065303214.1)

38. Trimethylamine N-oxide reductase (demethylmenaquinol 8) (periplasm) (TMAOR2pp)
   2-Demethylmenaquinol 8 [cytosol] + H+ [periplasm] + Trimethylamine N-oxide [periplasm] => 2-Demethylmenaquinone 8 [cytosol] + H2O [periplasm] + Trimethylamine [periplasm]
   Genes: WP_024372614.1 or WP_065303214.1 or (WP_020332960.1 and WP_065302199.1) or (WP_024372614.1 and WP_065303214.1)

39. Fumarate reductase (FRD7)
   Fumarate + Ubiquinol-8 => Ubiquinone-8 + Succinate  (cytosol)
   Genes: WP_014233228.1 and WP_014233229.1 and WP_014233230.1 and WP_065297478.1

40. Succinate dehydrogenase (irreversible) (SUCDi)
   Ubiquinone-8 + Succinate => Fumarate + Ubiquinol-8  (cytosol)
   Genes: (WP_014231148.1 and WP_014231149.1) or (WP_014231146.1 and WP_014231148.1 and WP_014231149.1) or (WP_014231147.1 and WP_014231148.1 and WP_014231149.1) or (WP_014231146.1 and WP_014231147.1 and WP_014231148.1 and WP_014231149.1)

Genes: WP_065303812.1, WP_002540812.1, WP_014233412.1, WP_014233414.1, WP_014233411.1, WP_014233413.1, WP_014233415.1, WP_014233417.1, WP_014233416.1, WP_014233418.1, WP_014231839.1, WP_014231841.1, WP_020333287.1, WP_014231840.1, WP_020335300.1, WP_020335301.1, WP_065303854.1, WP_081281072.1, WP_014230783.1, WP_014230785.1, WP_065299115.1, WP_014231356.1, WP_020332892.1, WP_065301818.1, WP_014234374.1, WP_014234375.1, WP_014234376.1, WP_024372973.1, WP_024372614.1, WP_065303214.1, WP_014231816.1, WP_014233228.1, WP_014233229.1, WP_014233230.1, WP_065297478.1, WP_014232828.1, WP_065303841.1, WP_065303559.1, WP_014234939.1, WP_014231278.1, WP_065302760.1, WP_167351930.1, WP_065302874.1, WP_014233300.1, WP_020334871.1, WP_065303590.1, WP_065303470.1, WP_065303566.1, WP_076633424.1, WP_014233998.1, WP_065301135.1, WP_014231146.1, WP_014231148.1, WP_014231149.1, WP_014231147.1, WP_020332960.1, WP_065302199.1, WP_065296479.1, WP_065300601.1, WP_065302233.1, WP_065303571.1, WP_014233348.1